Pathway: Microbial metabolism in diverse environments - Candidatus Carsonella ruddii (Anomoneura mori)
KEGG pathway crud01120
Organism: Candidatus Carsonella ruddii (Anomoneura mori) (Prokaryotes > Bacteria > other Gammaproteobacteria > Carsonella)
Derived from the reference map by orthology, which does not show that the pathway is active here.
Only part of this genome's gene assignments is listed here.
Class: Pathway map

[Pentose phosphate pathway, non-oxidative phase, fructose-6P => ribose-5P (module M00007, partly present)]
1) D-Fructose 6-phosphate + D-Glyceraldehyde 3-phosphate <=> D-Erythrose 4-phosphate + D-Xylulose 5-phosphate (R01067, EC 2.2.1.1). Catalysed by transketolase: CRAmo_0130.
2) D-Erythrose 4-phosphate + D-Fructose 6-phosphate <=> Sedoheptulose 7-phosphate + D-Glyceraldehyde 3-phosphate. Sedoheptulose 7-phosphate + D-Glyceraldehyde 3-phosphate <=> D-Erythrose 4-phosphate + D-Fructose 6-phosphate (R08575, EC 2.2.1.2). Catalysed by transaldolase: tal (CRAmo_1250).
3) Sedoheptulose 7-phosphate + D-Glyceraldehyde 3-phosphate <=> D-Ribose 5-phosphate + D-Xylulose 5-phosphate (R01641, EC 2.2.1.1). Catalysed by transketolase: CRAmo_0130.
4) D-Xylulose 5-phosphate <=> D-Ribulose 5-phosphate. Reaction R01529.
5) D-Ribulose 5-phosphate <=> D-Ribose 5-phosphate. Reaction R01056.

[Pentose phosphate pathway, oxidative phase, glucose-6P => ribulose-5P (module M00006, partly present)]
1) beta-D-Glucose 6-phosphate <=> D-Glucono-1,5-lactone 6-phosphate. Reaction R02736 or R10907.
2) D-Glucono-1,5-lactone 6-phosphate <=> 6-Phospho-D-gluconate. Reaction R02035.
3) 6-Phospho-D-gluconate <=> D-Ribulose 5-phosphate. 6-Phospho-D-gluconate + NADP+ <=> D-Ribulose 5-phosphate + CO2 + NADPH + H+ (R01528, EC 1.1.1.44). Catalysed by 6-phosphogluconate dehydrogenase: gndA (CRAmo_0420). Alternatively: 6-Phospho-D-gluconate + NAD+ <=> D-Ribulose 5-phosphate + CO2 + NADH + H+ (R10221, EC 1.1.1.343). Catalysed by 6-phosphogluconate dehydrogenase: gndA.

[Further reactions]
  Succinate <=> Succinyl-CoA. ATP + Succinate + CoA <=> ADP + Orthophosphate + Succinyl-CoA (R00405, EC 6.2.1.5). Catalysed by succinyl-CoA synthetase alpha subunit: sucD (CRAmo_1140).
  Glycine <=> L-Serine. 5,10-Methylenetetrahydrofolate + Glycine + H2O <=> Tetrahydrofolate + L-Serine (R00945, EC 2.1.2.1). Catalysed by glycine hydroxymethyltransferase: CRAmo_0320.
  5,10-Methylenetetrahydrofolate <=> 5-Methyltetrahydrofolate. 5-Methyltetrahydrofolate + NAD+ <=> 5,10-Methylenetetrahydrofolate + NADH + H+ (R07168, EC 1.5.1.54). Catalysed by methylenetetrahydrofolate reductase (NADH): metF (CRAmo_0150).
  L-Aspartate <=> 4-Phospho-L-aspartate. ATP + L-Aspartate <=> ADP + 4-Phospho-L-aspartate (R00480, EC 2.7.2.4). Catalysed by aspartate kinase: CRAmo_1200.
  4-Phospho-L-aspartate <=> L-Aspartate 4-semialdehyde. L-Aspartate 4-semialdehyde + Orthophosphate + NADP+ <=> 4-Phospho-L-aspartate + NADPH + H+ (R02291, EC 1.2.1.11). Catalysed by aspartate-semialdehyde dehydrogenase: asd (CRAmo_0950).
  (S)-Malate <=> Oxaloacetate. (S)-Malate + Quinone <=> Oxaloacetate + Hydroquinone (R00361, EC 1.1.5.4). Catalysed by malate dehydrogenase (quinone): CRAmo_1190.
  D-Ribose 5-phosphate <=> 5-Phospho-alpha-D-ribose 1-diphosphate. ATP + D-Ribose 5-phosphate <=> AMP + 5-Phospho-alpha-D-ribose 1-diphosphate (R01049, EC 2.7.6.1). Catalysed by ribose-phosphate pyrophosphokinase: CRAmo_0460.
  L-Serine <=> 5,10-Methylenetetrahydromethanopterin. L-Serine + 5,6,7,8-Tetrahydromethanopterin <=> 5,10-Methylenetetrahydromethanopterin + Glycine + H2O (R09099, EC 2.1.2.1). Catalysed by glycine hydroxymethyltransferase: CRAmo_0320.
  L-Aspartate 4-semialdehyde <=> (2S,4S)-4-Hydroxy-2,3,4,5-tetrahydrodipicolinate. L-Aspartate 4-semialdehyde + Pyruvate <=> (2S,4S)-4-Hydroxy-2,3,4,5-tetrahydrodipicolinate + H2O (R10147, EC 4.3.3.7). Catalysed by 4-hydroxy-tetrahydrodipicolinate synthase: CRAmo_1180.
  O-Phospho-L-homoserine <=> L-Threonine. O-Phospho-L-homoserine + H2O <=> L-Threonine + Orthophosphate (R01466, EC 4.2.3.1). Catalysed by threonine synthase: thrC (CRAmo_1320).
  L-Homoserine <=> L-Aspartate 4-semialdehyde. L-Homoserine + NAD+ <=> L-Aspartate 4-semialdehyde + NADH + H+ (R01773, EC 1.1.1.3). Catalysed by homoserine dehydrogenase: CRAmo_1330.
  L-Homoserine <=> L-Aspartate 4-semialdehyde. L-Homoserine + NADP+ <=> L-Aspartate 4-semialdehyde + NADPH + H+ (R01775, EC 1.1.1.3). Catalysed by homoserine dehydrogenase: CRAmo_1330.
  N-Succinyl-LL-2,6-diaminoheptanedioate <=> LL-2,6-Diaminoheptanedioate. N-Succinyl-LL-2,6-diaminoheptanedioate + H2O <=> Succinate + LL-2,6-Diaminoheptanedioate (R02734, EC 3.5.1.18). Catalysed by succinyl-diaminopimelate desuccinylase: CRAmo_0170.
  LL-2,6-Diaminoheptanedioate <=> meso-2,6-Diaminoheptanedioate (R02735, EC 5.1.1.7). Catalysed by diaminopimelate epimerase: CRAmo_1870.
  meso-2,6-Diaminoheptanedioate <=> L-Lysine. meso-2,6-Diaminoheptanedioate <=> L-Lysine + CO2 (R00451, EC 4.1.1.20). Catalysed by diaminopimelate decarboxylase: lysA (CRAmo_1860).
  2,3,4,5-Tetrahydrodipicolinate <=> (2S,4S)-4-Hydroxy-2,3,4,5-tetrahydrodipicolinate. 2,3,4,5-Tetrahydrodipicolinate + NAD+ + H2O <=> (2S,4S)-4-Hydroxy-2,3,4,5-tetrahydrodipicolinate + NADH + H+ (R04198, EC 1.17.1.8). Catalysed by 4-hydroxy-tetrahydrodipicolinate reductase: dapB (CRAmo_0760).
  2,3,4,5-Tetrahydrodipicolinate <=> (2S,4S)-4-Hydroxy-2,3,4,5-tetrahydrodipicolinate. 2,3,4,5-Tetrahydrodipicolinate + NADP+ + H2O <=> (2S,4S)-4-Hydroxy-2,3,4,5-tetrahydrodipicolinate + NADPH + H+ (R04199, EC 1.17.1.8). Catalysed by 4-hydroxy-tetrahydrodipicolinate reductase: dapB.
  2,3,4,5-Tetrahydrodipicolinate <=> N-Succinyl-2-L-amino-6-oxoheptanedioate. Succinyl-CoA + 2,3,4,5-Tetrahydrodipicolinate + H2O <=> CoA + N-Succinyl-2-L-amino-6-oxoheptanedioate (R04365, EC 2.3.1.117). Catalysed by 2,3,4,5-tetrahydropyridine-2,6-dicarboxylate N-succinyltransferase: CRAmo_0180.
